Protein Degradation in an organism or community that the file does not name
Subsystem of 2016_03_22_sbml_test (marichards/methanococcus), a genome-scale metabolic model of an organism or community that the file does not name. It holds 19 reactions and 2 genes.

1. aminopeptidase
   H+ + H2O + met-L-ala-L ⇌ L-Methionine + L-Alanine  (cytosol)
   Genes: kb|g.575.peg.1204 or kb|g.575.peg.1444

2. aminopeptidase
   H2O + ala-L-Thr-L ⇌ L-Alanine + L-Threonine  (cytosol)
   Genes: kb|g.575.peg.1204 or kb|g.575.peg.1444

3. aminopeptidase
   H2O + ala-L-glu-L ⇌ L-Alanine + L-Glutamate  (cytosol)
   Genes: kb|g.575.peg.1204 or kb|g.575.peg.1444

4. aminopeptidase
   H2O + gly-glu-L ⇌ Glycine + L-Glutamate  (cytosol)
   Genes: kb|g.575.peg.1204 or kb|g.575.peg.1444

5. aminopeptidase, EC 3.4.13.18
   H2O + gly-asp-L ⇌ L-Aspartate + Glycine  (cytosol)
   Genes: kb|g.575.peg.1204 or kb|g.575.peg.1444

6. Gly-Cys aminopeptidase, EC 3.4.11.2
   H2O + Gly-Cys ⇌ Glycine + L-Cysteine  (cytosol)
   Genes: kb|g.575.peg.1204 or kb|g.575.peg.1444

7. aminopeptidase
   H2O + gly-asn-L ⇌ Glycine + L-Asparagine  (cytosol)
   Genes: kb|g.575.peg.1204 or kb|g.575.peg.1444

8. Gly-Leu aminopeptidase, EC 3.4.11.2
   H2O + Gly-Leu ⇌ Glycine + L-Leucine  (cytosol)
   Genes: kb|g.575.peg.1204 or kb|g.575.peg.1444

9. aminopeptidase, EC 3.4.13.18
   H2O + L-alanylglycine ⇌ L-Alanine + Glycine  (cytosol)
   Genes: kb|g.575.peg.1204 or kb|g.575.peg.1444

10. membrane alanyl aminopeptidase, EC 3.4.11.2, 3.4.11.1, 3.4.11.23, 3.4.13.3
   H2O + Cys-Gly ⇌ Glycine + L-Cysteine  (cytosol)
   Genes: kb|g.575.peg.1204 or kb|g.575.peg.1444

11. aminopeptidase, EC 3.4.13.18
   H2O + Gly-Gln ⇌ Glycine + L-Glutamine  (cytosol)
   Genes: kb|g.575.peg.1204 or kb|g.575.peg.1444

12. Gly-Phe aminopeptidase, EC 3.4.11.2
   H2O + Gly-Phe ⇌ Glycine + L-Phenylalanine  (cytosol)
   Genes: kb|g.575.peg.1204 or kb|g.575.peg.1444

13. Gly-Try aminopeptidase, EC 3.4.11.2
   H2O + Gly-Tyr ⇌ Glycine + L-Tyrosine  (cytosol)
   Genes: kb|g.575.peg.1204 or kb|g.575.peg.1444

14. aminopeptidase, EC 3.4.13.18
   H2O + Gly-Met ⇌ L-Methionine + Glycine  (cytosol)
   Genes: kb|g.575.peg.1204 or kb|g.575.peg.1444

15. aminopeptidase, EC 3.4.13.18
   H2O + Ala-Gln ⇌ L-Alanine + L-Glutamine  (cytosol)
   Genes: kb|g.575.peg.1204 or kb|g.575.peg.1444

16. aminopeptidase, EC 3.4.13.18
   H2O + ala-L-asp-L ⇌ L-Alanine + L-Aspartate  (cytosol)
   Genes: kb|g.575.peg.1204 or kb|g.575.peg.1444

17. aminopeptidase, EC 3.4.13.18
   H2O + Ala-His ⇌ L-Alanine + L-Histidine  (cytosol)
   Genes: kb|g.575.peg.1204 or kb|g.575.peg.1444

18. aminopeptidase
   H2O + gly-pro-L → H+ + Glycine + L-Proline  (cytosol)
   Genes: kb|g.575.peg.1204 or kb|g.575.peg.1444

19. aminopeptidase, EC 3.4.13.18
   H2O + Ala-Leu → L-Alanine + L-Leucine  (cytosol)
   Genes: kb|g.575.peg.1204 or kb|g.575.peg.1444

Genes: kb|g.575.peg.1204, kb|g.575.peg.1444